Pathway: Biosynthesis of secondary metabolites - Corvus cornix (hooded crow) (part 2 of 2)
KEGG pathway ccw01110
Organism: Corvus cornix (hooded crow) (Eukaryotes > Animals > Birds > Passeriformes)
Derived from the reference map by orthology, which does not show that the pathway is active here.

Further reactions
* Phosphatidylcholine <=> Phosphatidate. Phosphatidylcholine + H2O <=> Phosphatidate + Choline (R01310, EC 3.1.4.4). Catalysed by phospholipase D1/2: PLD1; phospholipase D3/4: PLD4.
* Phosphatidate <=> 1-Acyl-sn-glycerol 3-phosphate. Phosphatidate + CoA <=> 1-Acyl-sn-glycerol 3-phosphate + Acyl-CoA (R02241, EC 2.3.1.51). Catalysed by lysophosphatidate acyltransferase: AGPAT2 (104688493), 104695781, 120411386; lysocardiolipin and lysophospholipid acyltransferase: LCLAT1 (104685577); lysophospholipid acyltransferase 1/2: MBOAT2 (104685512), MBOAT1 (104691465); lysophosphatidic acid acyltransferase / lysophosphatidylinositol acyltransferase: AGPAT4 (104684352), AGPAT3 (104686252); lysophosphatidiate acyltransferase: AGPAT5 (104694454).
* 1,2-Diacyl-sn-glycerol <=> Phosphatidate. ATP + 1,2-Diacyl-sn-glycerol <=> ADP + Phosphatidate (R02240, EC 2.7.1.107). Catalysed by diacylglycerol kinase (ATP): DGKD (104683669), DGKB (104689134), DGKQ (104689819), 104691579, DGKH (104693149), DGKE (104694353), DGKI (104696197), DGKZ (104698157).
* Links Triacylglycerol and 1,2-Diacyl-sn-glycerol. Triacylglycerol + CoA <=> 1,2-Diacyl-sn-glycerol + Acyl-CoA (R02251, EC 2.3.1.20). Catalysed by diacylglycerol O-acyltransferase 2: DGAT2 (104686963), 104691343.
* Phosphatidylcholine <=> (9Z,12Z,15Z)-Octadecatrienoic acid. Phosphatidylcholine + H2O <=> 1-Acyl-sn-glycero-3-phosphocholine + (9Z,12Z,15Z)-Octadecatrienoic acid (R07859, EC 3.1.1.4). Catalysed by secretory phospholipase A2: 104684715, 104687070, PLA2G1B (104688537), PLA2G3 (104694975), PLA2G12B (104695056), 104697559, 104697581, PROCA1 (109145005), PLA2G12A (120409946); phospholipase B1, membrane-associated: PLB1 (104685700); cytosolic phospholipase A2: 104688224, PLA2G4A (104693601), PLA2G4B (104698581), 104698601, 104698610, 104698614, 104698623, 104698632, PLA2G4F (104698637); calcium-independent phospholipase A2: PLA2G6 (104696522).
* Phosphatidylethanolamine <=> 1,2-Diacyl-sn-glycerol. Phosphatidylethanolamine + H2O <=> 1,2-Diacyl-sn-glycerol + Ethanolamine phosphate (R02052, EC 3.1.4.62). Catalysed by sphingomyelin synthase / ceramide phosphoethanolamine synthase / phosphatidylethanolamine phospholipase C: SGMS1 (104695075), SGMS2 (104697118); ceramide phosphoethanolamine synthase / phosphatidylethanolamine phospholipase C: SAMD8 (104697606).
* Phosphatidylethanolamine <=> Phosphatidyl-N-methylethanolamine. S-Adenosyl-L-methionine + Phosphatidylethanolamine <=> S-Adenosyl-L-homocysteine + Phosphatidyl-N-methylethanolamine (R02056, EC 2.1.1.17). Catalysed by phosphatidylethanolamine/phosphatidyl-N-methylethanolamine N-methyltransferase: PEMT (104684776).
* Phosphatidyl-N-methylethanolamine <=> Phosphatidyl-N-dimethylethanolamine. S-Adenosyl-L-methionine + Phosphatidyl-N-methylethanolamine <=> S-Adenosyl-L-homocysteine + Phosphatidyl-N-dimethylethanolamine (R03424, EC 2.1.1.71). Catalysed by phosphatidylethanolamine/phosphatidyl-N-methylethanolamine N-methyltransferase: PEMT.
* Phosphatidyl-N-dimethylethanolamine <=> Phosphatidylcholine. S-Adenosyl-L-methionine + Phosphatidyl-N-dimethylethanolamine <=> S-Adenosyl-L-homocysteine + Phosphatidylcholine (R01320, EC 2.1.1.71). Catalysed by phosphatidylethanolamine/phosphatidyl-N-methylethanolamine N-methyltransferase: PEMT.
* Phosphatidylethanolamine <=> 1,2-Diacyl-sn-glycerol. CDP-ethanolamine + 1,2-Diacyl-sn-glycerol <=> CMP + Phosphatidylethanolamine (R02057, EC 2.7.8.1). Catalysed by ethanolaminephosphotransferase: SELENOI (104690407); choline/ethanolamine phosphotransferase: CEPT1 (104692467).
* Phosphatidylserine <=> Phosphatidylethanolamine. Phosphatidylethanolamine + L-Serine <=> Phosphatidylserine + Ethanolamine (R07376, EC 2.7.8.29). Catalysed by phosphatidylserine synthase 2: PTDSS2 (104684527).
* ADP <=> ATP. ATP + NDP <=> ADP + Nucleoside triphosphate (R00331, EC 2.7.4.6). Catalysed by nucleoside-diphosphate kinase: NME3 (104684655), NME7 (104687203), 104694278, 120410789, 120410992, NME6 (120411946).
* L-Ornithine <=> L-Glutamate 5-semialdehyde. L-Ornithine + 2-Oxoglutarate <=> L-Glutamate 5-semialdehyde + L-Glutamate (R00667, EC 2.6.1.13). Catalysed by ornithine--oxo-acid transaminase: OAT (104694949).
* L-Glutamate 5-semialdehyde <=> L-Glutamyl 5-phosphate. L-Glutamate 5-semialdehyde + Orthophosphate + NADP+ <=> L-Glutamyl 5-phosphate + NADPH + H+ (R03313, EC 1.2.1.41). Catalysed by delta-1-pyrroline-5-carboxylate synthetase: ALDH18A1.
* L-Ornithine <=> Putrescine. L-Ornithine <=> Putrescine + CO2 (R00670, EC 4.1.1.17). Catalysed by ornithine decarboxylase: ODC1 (104685442).
* N-Methylputrescine <=> 1-Methylpyrrolinium. N-Methylputrescine + Oxygen + H+ <=> 1-Methylpyrrolinium + Hydrogen peroxide + Ammonia (R04027, EC 1.4.3.21). Catalysed by primary-amine oxidase: 104697770, 120409621, 120411302.
* S-Adenosylmethioninamine + Putrescine <=> Spermidine. S-Adenosylmethioninamine + Putrescine <=> 5'-Methylthioadenosine + Spermidine (R01920, EC 2.5.1.16). Catalysed by spermidine synthase: SRM (104693354).
* sn-Glycerol 3-phosphate <=> Glycerone phosphate. sn-Glycerol 3-phosphate + NAD+ <=> Glycerone phosphate + NADH + H+ (R00842, EC 1.1.1.8). Catalysed by glycerol-3-phosphate dehydrogenase (NAD+): GPD1L (104689037), 104694034.
* sn-Glycerol 3-phosphate <=> Glycerone phosphate. sn-Glycerol 3-phosphate + FAD <=> Glycerone phosphate + FADH2 (R00848, EC 1.1.5.3). Catalysed by glycerol-3-phosphate dehydrogenase: GPD2 (104694114).
* sn-Glycerol 3-phosphate <=> 1-Acyl-sn-glycerol 3-phosphate. sn-Glycerol 3-phosphate + Acyl-CoA <=> 1-Acyl-sn-glycerol 3-phosphate + CoA (R00851, EC 2.3.1.15). Catalysed by glycerol-3-phosphate O-acyltransferase 1/2: GPAT2 (104683177), GPAM (104695271); glycerol-3-phosphate O-acyltransferase 3/4: GPAT4 (104694858), 104697247, 104697251.
* D-Ribulose 5-phosphate <=> D-Xylulose 5-phosphate (R01529, EC 5.1.3.1). Catalysed by ribulose-phosphate 3-epimerase: RPE (104694534).
* 4-Hydroxy-3-polyprenylbenzoate <=> 3,4-Dihydroxy-5-polyprenylbenzoate. 4-Hydroxy-3-polyprenylbenzoate + 2 Reduced [2Fe-2S] ferredoxin + Oxygen + 2 H+ <=> 3,4-Dihydroxy-5-polyprenylbenzoate + 2 Oxidized [2Fe-2S] ferredoxin + H2O (R08770, EC 1.14.15.45). Catalysed by 4-hydroxy-3-polyprenylbenzoate 5-hydroxylase / 2-methoxy-6-polyprenylphenol 4-hydroxylase: COQ6 (104685036).
* 3,4-Dihydroxy-5-polyprenylbenzoate <=> 3-Methoxy-4-hydroxy-5-polyprenylbenzoate. 3,4-Dihydroxy-5-polyprenylbenzoate + S-Adenosyl-L-methionine <=> 3-Methoxy-4-hydroxy-5-polyprenylbenzoate + S-Adenosyl-L-homocysteine (R08771, EC 2.1.1.114). Catalysed by polyprenyldihydroxybenzoate methyltransferase / 3-demethylubiquinol 3-O-methyltransferase: COQ3 (104691951).
* 3-Methoxy-4-hydroxy-5-polyprenylbenzoate <=> 2-Polyprenyl-6-methoxyphenol. 3-Methoxy-4-hydroxy-5-polyprenylbenzoate <=> 2-Polyprenyl-6-methoxyphenol + CO2 (R08772, EC 4.1.1.130). Catalysed by 4-hydroxy-3-methoxy-5-polyprenylbenzoate decarboxylase: COQ4 (104688268).
* 2-Polyprenyl-6-methoxyphenol <=> 2-Polyprenyl-6-methoxy-1,4-benzoquinone. 2-Polyprenyl-6-methoxyphenol + Oxygen <=> 2-Polyprenyl-6-methoxy-1,4-benzoquinone + H2O (R08773, EC 1.14.13.-). Catalysed by 4-hydroxy-3-polyprenylbenzoate 5-hydroxylase / 2-methoxy-6-polyprenylphenol 4-hydroxylase: COQ6.
* 2-Polyprenyl-6-methoxy-1,4-benzoquinone <=> 2-Polyprenyl-3-methyl-6-methoxy-1,4-benzoquinone. 2-Polyprenyl-6-methoxy-1,4-benzoquinone + S-Adenosyl-L-methionine <=> 2-Polyprenyl-3-methyl-6-methoxy-1,4-benzoquinone + S-Adenosyl-L-homocysteine (R08774). Catalysed by 2-methoxy-6-polyprenyl-1,4-benzoquinol methylase: COQ5.
* 2-Polyprenyl-3-methyl-6-methoxy-1,4-benzoquinone <=> 2-Polyprenyl-3-methyl-5-hydroxy-6-methoxy-1,4-benzoquinone. 2-Polyprenyl-3-methyl-6-methoxy-1,4-benzoquinone + Reduced acceptor + Oxygen <=> 2-Polyprenyl-3-methyl-5-hydroxy-6-methoxy-1,4-benzoquinone + Acceptor + H2O (R08775, EC 1.14.13.-). Catalysed by 3-demethoxyubiquinol 3-hydroxylase: COQ7.
* 2-Polyprenyl-3-methyl-5-hydroxy-6-methoxy-1,4-benzoquinone <=> Ubiquinone. 2-Polyprenyl-3-methyl-5-hydroxy-6-methoxy-1,4-benzoquinone + S-Adenosyl-L-methionine <=> Ubiquinone + S-Adenosyl-L-homocysteine (R08781, EC 2.1.1.64). Catalysed by polyprenyldihydroxybenzoate methyltransferase / 3-demethylubiquinol 3-O-methyltransferase: COQ3.
* 2-Polyprenyl-3-methyl-6-methoxy-1,4-benzoquinone <=> 2-Polyprenyl-3-methyl-5-hydroxy-6-methoxy-1,4-benzoquinone. 2-Polyprenyl-3-methyl-6-methoxy-1,4-benzoquinone + NADH + Oxygen <=> 2-Polyprenyl-3-methyl-5-hydroxy-6-methoxy-1,4-benzoquinone + NAD+ + H2O (R13408, EC 1.14.13.253). Catalysed by 3-demethoxyubiquinone 3-hydroxylase (NADH): COQ7.
* D-Fructose 6-phosphate <=> D-Fructose 1,6-bisphosphate. ATP + D-Fructose 6-phosphate <=> ADP + D-Fructose 1,6-bisphosphate (R00756, EC 2.7.1.11). Catalysed by 6-phosphofructokinase 1: PFKP (104686451), PFKL (104696736).
* D-Fructose 1,6-bisphosphate <=> Glycerone phosphate + D-Glyceraldehyde 3-phosphate (R01068, EC 4.1.2.13). Catalysed by fructose-bisphosphate aldolase, class I: ALDOC (104691059), ALDOB (104698001).
* D-Glyceraldehyde 3-phosphate <=> Glycerone phosphate (R01015, EC 5.3.1.1). Catalysed by triosephosphate isomerase (TIM): TPI1 (104687129).
* D-Glyceraldehyde 3-phosphate <=> 3-Phospho-D-glyceroyl phosphate. D-Glyceraldehyde 3-phosphate + Orthophosphate + NAD+ <=> 3-Phospho-D-glyceroyl phosphate + NADH + H+ (R01061, EC 1.2.1.12). Catalysed by glyceraldehyde 3-phosphate dehydrogenase (phosphorylating): GAPDH (104687218).
* D-Glyceraldehyde 3-phosphate + D-Fructose 6-phosphate <=> D-Erythrose 4-phosphate + D-Xylulose 5-phosphate. D-Fructose 6-phosphate + D-Glyceraldehyde 3-phosphate <=> D-Erythrose 4-phosphate + D-Xylulose 5-phosphate (R01067, EC 2.2.1.1). Catalysed by transketolase: TKT (104683255).
* D-Glyceraldehyde 3-phosphate + Sedoheptulose 7-phosphate <=> D-Xylulose 5-phosphate + D-Ribose 5-phosphate. Sedoheptulose 7-phosphate + D-Glyceraldehyde 3-phosphate <=> D-Ribose 5-phosphate + D-Xylulose 5-phosphate (R01641, EC 2.2.1.1). Catalysed by transketolase: TKT.
* D-Ribose 5-phosphate <=> 5-Phospho-alpha-D-ribose 1-diphosphate. ATP + D-Ribose 5-phosphate <=> AMP + 5-Phospho-alpha-D-ribose 1-diphosphate (R01049, EC 2.7.6.1). Catalysed by ribose-phosphate pyrophosphokinase: PRPS2 (104686148), PRPS1 (104691734).
* D-Ribose 5-phosphate <=> D-Ribulose 5-phosphate (R01056, EC 5.3.1.6). Catalysed by ribose 5-phosphate isomerase A: RPIA (104690819).
* D-Glyceraldehyde 3-phosphate + Sedoheptulose 7-phosphate <=> D-Erythrose 4-phosphate + D-Fructose 6-phosphate. Sedoheptulose 7-phosphate + D-Glyceraldehyde 3-phosphate <=> D-Erythrose 4-phosphate + D-Fructose 6-phosphate (R08575, EC 2.2.1.2). Catalysed by transaldolase: TALDO1 (104684626).
* D-Fructose 6-phosphate <=> D-Fructose 1,6-bisphosphate. D-Fructose 1,6-bisphosphate + H2O <=> D-Fructose 6-phosphate + Orthophosphate (R00762, EC 3.1.3.11). Catalysed by fructose-1,6-bisphosphatase I: 104692010, 104692011.
* L-2-Aminoadipate <=> 2-Oxoadipate. L-2-Aminoadipate + 2-Oxoglutarate <=> 2-Oxoadipate + L-Glutamate (R01939, EC 2.6.1.39). Catalysed by kynurenine/2-aminoadipate aminotransferase: AADAT (104690544).
* 2-Oxoadipate <=> Glutaryl-CoA. 2-Oxoadipate + CoA + NAD+ <=> Glutaryl-CoA + CO2 + NADH + H+ (R01933, EC 1.2.1.-). Catalysed by dihydrolipoyl dehydrogenase: DLD; 2-oxoglutarate dehydrogenase E2 component (dihydrolipoamide succinyltransferase): DLST; 2-oxoadipate dehydrogenase E1 component: DHTKD1 (104694504).
* L-2-Aminoadipate 6-semialdehyde <=> N6-(L-1,3-Dicarboxypropyl)-L-lysine. N6-(L-1,3-Dicarboxypropyl)-L-lysine + NAD+ + H2O <=> L-Glutamate + L-2-Aminoadipate 6-semialdehyde + NADH + H+ (R02313, EC 1.5.1.9). Catalysed by alpha-aminoadipic semialdehyde synthase: AASS (104686812).
* N6-(L-1,3-Dicarboxypropyl)-L-lysine <=> L-Lysine. N6-(L-1,3-Dicarboxypropyl)-L-lysine + NADP+ + H2O <=> L-Lysine + 2-Oxoglutarate + NADPH + H+ (R00716, EC 1.5.1.8). Catalysed by alpha-aminoadipic semialdehyde synthase: AASS.
* L-2-Aminoadipate <=> L-2-Aminoadipate 6-semialdehyde. L-2-Aminoadipate 6-semialdehyde + NAD+ + H2O <=> L-2-Aminoadipate + NADH + H+ (R03102, EC 1.2.1.31). Catalysed by aldehyde dehydrogenase family 7 member A1: ALDH7A1.
* L-2-Aminoadipate <=> L-2-Aminoadipate 6-semialdehyde. L-2-Aminoadipate 6-semialdehyde + NADP+ + H2O <=> L-2-Aminoadipate + NADPH + H+ (R03103, EC 1.2.1.31). Catalysed by aldehyde dehydrogenase family 7 member A1: ALDH7A1.
* Cephalosporin C <=> (7R)-7-(5-Carboxy-5-oxopentanoyl)aminocephalosporinate. Cephalosporin C + H2O + Oxygen <=> (7R)-7-(5-Carboxy-5-oxopentanoyl)aminocephalosporinate + Ammonia + Hydrogen peroxide (R07400, EC 1.4.3.3). Catalysed by D-amino-acid oxidase: DAO (104688662).
* S-Adenosyl-L-methionine <=> S-Adenosylmethioninamine. S-Adenosyl-L-methionine + H+ <=> S-Adenosylmethioninamine + CO2 (R00178, EC 4.1.1.50). Catalysed by S-adenosylmethionine decarboxylase: AMD1 (104691386).
* L-Arginine <=> Urea + L-Ornithine. L-Arginine + H2O <=> L-Ornithine + Urea (R00551, EC 3.5.3.1). Catalysed by arginase: ARG2 (104688335).
* L-Arginine <=> L-Citrulline. 2 L-Arginine + 4 Oxygen + 3 NADPH + 3 H+ <=> 2 Nitric oxide + 2 L-Citrulline + 3 NADP+ + 4 H2O (R00557, EC 1.14.13.39). Catalysed by nitric-oxide synthase, brain: NOS1 (104695038); nitric-oxide synthase, inducible: NOS2 (104690967).
* Propanoyl-CoA <=> (S)-Methylmalonyl-CoA. ATP + Propanoyl-CoA + HCO3- <=> ADP + Orthophosphate + (S)-Methylmalonyl-CoA (R01859, EC 6.4.1.3). Catalysed by propionyl-CoA carboxylase alpha subunit: PCCA (104685983); propionyl-CoA carboxylase beta subunit: PCCB (104696686).
* Isocitrate <=> 2-Oxoglutarate. Isocitrate + NAD+ <=> 2-Oxoglutarate + CO2 + NADH + H+ (R00709, EC 1.1.1.41). Catalysed by isocitrate dehydrogenase (NAD+): IDH3A (104697486).
* Isocitrate <=> Oxalosuccinate. Isocitrate + NADP+ <=> Oxalosuccinate + NADPH + H+ (R01899, EC 1.1.1.42). Catalysed by isocitrate dehydrogenase: IDH2 (104683856), IDH1 (104693819).
* Oxalosuccinate <=> 2-Oxoglutarate. Oxalosuccinate <=> 2-Oxoglutarate + CO2 (R00268, EC 1.1.1.42). Catalysed by isocitrate dehydrogenase: IDH2, IDH1.
* (S)-Malate <=> Fumarate. (S)-Malate <=> Fumarate + H2O (R01082, EC 4.2.1.2). Catalysed by fumarate hydratase, class II: FH (104685848).
* D-Glucose 1-phosphate <=> alpha-D-Glucose 6-phosphate (R00959, EC 5.4.2.2). Catalysed by phosphoglucomutase: PGM1 (104695138); phosphoglucomutase / phosphopentomutase: PGM2 (104690683).
* alpha-D-Glucose 6-phosphate <=> beta-D-Glucose 6-phosphate (R02739, EC 5.3.1.9). Catalysed by glucose-6-phosphate isomerase: GPI (104687530).
* beta-D-Glucose 6-phosphate <=> D-Glucono-1,5-lactone 6-phosphate. beta-D-Glucose 6-phosphate + NADP+ <=> D-Glucono-1,5-lactone 6-phosphate + NADPH + H+ (R02736, EC 1.1.1.363, 1.1.1.49). Catalysed by glucose-6-phosphate 1-dehydrogenase: G6PD (120412224); hexose-6-phosphate dehydrogenase: H6PD (104693331).
* D-Glucono-1,5-lactone 6-phosphate <=> 6-Phospho-D-gluconate. D-Glucono-1,5-lactone 6-phosphate + H2O <=> 6-Phospho-D-gluconate (R02035, EC 3.1.1.31). Catalysed by hexose-6-phosphate dehydrogenase: H6PD.
* 6-Phospho-D-gluconate <=> D-Ribulose 5-phosphate. 6-Phospho-D-gluconate + NADP+ <=> D-Ribulose 5-phosphate + CO2 + NADPH + H+ (R01528, EC 1.1.1.44). Catalysed by 6-phosphogluconate dehydrogenase: PGD (104693345).
* 6-Phospho-D-gluconate <=> D-Ribulose 5-phosphate. 6-Phospho-D-gluconate + NAD+ <=> D-Ribulose 5-phosphate + CO2 + NADH + H+ (R10221, EC 1.1.1.343). Catalysed by 6-phosphogluconate dehydrogenase: PGD.
* beta-D-Glucose 6-phosphate <=> D-Glucono-1,5-lactone 6-phosphate. beta-D-Glucose 6-phosphate + NAD+ <=> D-Glucono-1,5-lactone 6-phosphate + NADH + H+ (R10907, EC 1.1.1.363). Catalysed by glucose-6-phosphate 1-dehydrogenase: G6PD.
* alpha-D-Glucose 6-phosphate <=> beta-D-Fructose 6-phosphate (R02740, EC 5.3.1.9). Catalysed by glucose-6-phosphate isomerase: GPI.
* alpha-D-Glucose 6-phosphate <=> D-Fructose 6-phosphate (R13199, EC 5.3.1.9). Catalysed by glucose-6-phosphate isomerase: GPI.
* D-Glucose 1-phosphate <=> D-Glucose 6-phosphate (R08639, EC 5.4.2.2). Catalysed by phosphoglucomutase: PGM1.
* D-Glucose 6-phosphate <=> D-Glucose. ATP + D-Glucose <=> ADP + D-Glucose 6-phosphate (R00299, EC 2.7.1.1, 2.7.1.2). Catalysed by hexokinase: 104683168, HK3 (104689523), HK1 (104690144), 104690146; glucokinase: GCK (104683184).
* D-Glucono-1,5-lactone <=> D-Gluconic acid. D-Glucono-1,5-lactone + H2O <=> D-Gluconic acid (R01519, EC 3.1.1.17). Catalysed by gluconolactonase: 104686023, 104686024.
* D-Gluconic acid <=> 6-Phospho-D-gluconate. ATP + D-Gluconic acid <=> ADP + 6-Phospho-D-gluconate (R01737, EC 2.7.1.12). Catalysed by gluconokinase: IDNK (104691997).
* D-Glucose 6-phosphate <=> D-Glucose. D-Glucose 6-phosphate + H2O <=> D-Glucose + Orthophosphate (R00303, EC 3.1.3.9). Catalysed by glucose-6-phosphatase: G6PC2 (104693903), G6PC1 (104697772), G6PC3 (120411196).
* D-Glucose 6-phosphate <=> D-Fructose 6-phosphate (R00771, EC 5.3.1.9). Catalysed by glucose-6-phosphate isomerase: GPI.
* D-Glucose 6-phosphate <=> 1D-myo-Inositol 3-phosphate (R07324, EC 5.5.1.4). Catalysed by myo-inositol-1-phosphate synthase: ISYNA1 (104697417).
* 1D-myo-Inositol 3-phosphate <=> myo-Inositol. 1D-myo-Inositol 3-phosphate + H2O <=> myo-Inositol + Orthophosphate (R01187, EC 3.1.3.25). Catalysed by myo-inositol-1(or 4)-monophosphatase: IMPA2 (104687341), IMPA1 (104692787).
* Starch <=> D-Glucose 1-phosphate. Starch + Orthophosphate <=> Amylose + D-Glucose 1-phosphate (R02111, EC 2.4.1.1). Catalysed by glycogen phosphorylase: PYGL (104695930), PYGB (104696668), 120412308; glycogen debranching enzyme: AGL (104695373).
* Starch <=> Maltose + Dextrin. Starch <=> Dextrin + Maltose (R02112, EC 3.2.1.1). Catalysed by alpha-amylase: 104695389, 104695390.
* Maltodextrin <=> Maltose. Maltodextrin + H2O <=> Maltose (R11262, EC 3.2.1.1). Catalysed by alpha-amylase: 104695389, 104695390.
* Succinate <=> Succinyl-CoA. GTP + Succinate + CoA <=> GDP + Orthophosphate + Succinyl-CoA (R00432, EC 6.2.1.4). Catalysed by succinyl-CoA synthetase alpha subunit: SUCLG1 (104690936); succinyl-CoA synthetase beta subunit: SUCLG2 (104683355), SUCLA2 (104689974).
* Succinate <=> Succinyl-CoA. ITP + Succinate + CoA <=> IDP + Orthophosphate + Succinyl-CoA (R00727, EC 6.2.1.4). Catalysed by succinyl-CoA synthetase alpha subunit: SUCLG1; succinyl-CoA synthetase beta subunit: SUCLG2, SUCLA2.
* Succinate <=> Fumarate. Quinone + Succinate <=> Hydroquinone + Fumarate (R02164, EC 1.3.5.1). Catalysed by succinate dehydrogenase (ubiquinone) flavoprotein subunit: SDHA (104685847); succinate dehydrogenase (ubiquinone) membrane anchor subunit: SDHD (104692077).
* L-Threonine <=> Glycine. L-Threonine <=> Glycine + Acetaldehyde (R00751, EC 4.1.2.48). Catalysed by threonine aldolase: 104698202.
* L-Threonine <=> 2-Oxobutanoate. L-Threonine <=> 2-Oxobutanoate + Ammonia (R00996, EC 4.3.1.19). Catalysed by threonine dehydratase: 104690224; L-serine/L-threonine ammonia-lyase: SDSL.
* Fe-coproporphyrin III <=> Coproporphyrin III. Fe-coproporphyrin III + 2 H+ <=> Coproporphyrin III + Fe2+ (R11329, EC 4.99.1.9). Catalysed by protoporphyrin/coproporphyrin ferrochelatase: FECH.
* Aminofructose 6-phosphate <=> Iminoerythrose 4-phosphate. Aminofructose 6-phosphate + D-Ribose 5-phosphate <=> Iminoerythrose 4-phosphate + Sedoheptulose 7-phosphate (R06590, EC 2.2.1.1). Catalysed by transketolase: TKT.
* Cadaverine <=> 5-Aminopentanal. Cadaverine + H2O + Oxygen <=> 5-Aminopentanal + Ammonia + Hydrogen peroxide (R06740, EC 1.4.3.21). Catalysed by primary-amine oxidase: 104697770, 120409621, 120411302.
* AMP <=> ADP. ADP + H2O <=> AMP + Orthophosphate (R00122, EC 3.6.1.5). Catalysed by apyrase: 104688209, 104688210, 104688423, ENTPD3, ENTPD1.
* AMP <=> ADP. ATP + AMP <=> 2 ADP (R00127, EC 2.7.4.3). Catalysed by adenylate kinase: AK1 (104688261), AK8 (104688320), AK7 (104688749), AK5 (104695282), AK4 (104695501); adenylate kinase: AK6 (104695823).
* AMP <=> IMP. AMP + H2O <=> IMP + Ammonia (R00181, EC 3.5.4.6). Catalysed by AMP deaminase: AMPD3 (104684653), AMPD1 (104692409), AMPD2 (104692564).
* IMP <=> 1-(5'-Phosphoribosyl)-5-formamido-4-imidazolecarboxamide. IMP + H2O <=> 1-(5'-Phosphoribosyl)-5-formamido-4-imidazolecarboxamide (R01127, EC 3.5.4.10). Catalysed by phosphoribosylaminoimidazolecarboxamide formyltransferase / IMP cyclohydrolase: ATIC (104694586).
* IMP <=> Xanthosine 5'-phosphate. IMP + NAD+ + H2O <=> Xanthosine 5'-phosphate + NADH + H+ (R01130, EC 1.1.1.205). Catalysed by IMP dehydrogenase: IMPDH2 (104683492), IMPDH1 (120411956).
* Xanthosine 5'-phosphate <=> Xanthine. Xanthosine 5'-phosphate + Diphosphate <=> Xanthine + 5-Phospho-alpha-D-ribose 1-diphosphate (R02142, EC 2.4.2.8). Catalysed by hypoxanthine phosphoribosyltransferase: 104687537, HPRT1 (104691332), 120410623.
* Xanthosine 5'-phosphate <=> Xanthosine. Xanthosine 5'-phosphate + H2O <=> Xanthosine + Orthophosphate (R02719, EC 3.1.3.5). Catalysed by 5'-nucleotidase: NT5DC4 (104683158), NT5M (104684779), NT5C1B (104685500), 104688024, NT5C (104694375), NT5C2 (104695491); 5'-nucleotidase: NT5E (104694277).
* Xanthosine <=> Xanthine. Xanthosine + Orthophosphate <=> Xanthine + alpha-D-Ribose 1-phosphate (R02297, EC 2.4.2.1). Catalysed by purine-nucleoside phosphorylase: PNP (104687522).
* AMP <=> ADP. Nucleoside triphosphate + AMP <=> NDP + ADP (R00333, EC 2.7.4.10). Catalysed by nucleoside-triphosphate--adenylate kinase: AK3 (104685170).
* L-Asparagine <=> L-Aspartate. L-Asparagine + H2O <=> L-Aspartate + Ammonia (R00485, EC 3.5.1.1). Catalysed by L-asparaginase / beta-aspartyl-peptidase: ASRGL1 (104693104).
* Sulfate <=> Adenylyl sulfate. ATP + Sulfate <=> Diphosphate + Adenylyl sulfate (R00529, EC 2.7.7.4). Catalysed by 3'-phosphoadenosine 5'-phosphosulfate synthase: PAPSS2 (104695074), PAPSS1 (104697117).
* L-Asparagine <=> L-Aspartate. ATP + L-Aspartate + L-Glutamine + H2O <=> AMP + Diphosphate + L-Asparagine + L-Glutamate (R00578, EC 6.3.5.4). Catalysed by asparagine synthase (glutamine-hydrolysing): ASNS (104689154).
* N-Acetylornithine <=> L-Ornithine. N-Acetylornithine + H2O <=> Acetate + L-Ornithine (R00669, EC 3.5.1.14). Catalysed by aminoacylase: ACY1 (104683245).
* (S)-Lactate <=> Pyruvate. (S)-Lactate + NAD+ <=> Pyruvate + NADH + H+ (R00703, EC 1.1.1.27). Catalysed by L-lactate dehydrogenase: 104685708, LDHB (104696142).
* Ethanol <=> Acetaldehyde. Ethanol + NADP+ <=> Acetaldehyde + NADPH + H+ (R00746, EC 1.1.1.2). Catalysed by alcohol dehydrogenase (NADP+): AKR1A1 (104695240).
* Ethanol <=> Acetaldehyde. Ethanol + NAD+ <=> Acetaldehyde + NADH + H+ (R00754, EC 1.1.1.1). Catalysed by S-(hydroxymethyl)glutathione dehydrogenase / alcohol dehydrogenase: 104697283; alcohol dehydrogenase 1/7: 104697080, 104697081.
* 5-Phosphoribosylamine <=> 5-Phospho-alpha-D-ribose 1-diphosphate. 5-Phosphoribosylamine + Diphosphate + L-Glutamate <=> L-Glutamine + 5-Phospho-alpha-D-ribose 1-diphosphate + H2O (R01072, EC 2.4.2.14). Catalysed by amidophosphoribosyltransferase: PPAT (104690862).
* L-Leucine <=> 4-Methyl-2-oxopentanoate. L-Leucine + 2-Oxoglutarate <=> 4-Methyl-2-oxopentanoate + L-Glutamate (R01090, EC 2.6.1.42). Catalysed by branched-chain amino acid aminotransferase: BCAT1.
* Butanoyl-CoA <=> Crotonoyl-CoA. Butanoyl-CoA + FAD <=> FADH2 + Crotonoyl-CoA (R01175, EC 1.3.3.6, 1.3.8.1, 1.3.8.7). Catalysed by acyl-CoA oxidase: ACOX3, ACOX1; butyryl-CoA dehydrogenase: ACADS (104688759); acyl-CoA dehydrogenase: ACADM (104695114); short-chain 2-methylacyl-CoA dehydrogenase: ACADSB (104694570).
* alpha-D-Glucose <=> beta-D-Glucose (R01602, EC 5.1.3.3). Catalysed by aldose 1-epimerase: GALM (104696637).
* beta-D-Glucose <=> beta-D-Glucose 6-phosphate. ATP + beta-D-Glucose <=> ADP + beta-D-Glucose 6-phosphate (R01600, EC 2.7.1.1, 2.7.1.2). Catalysed by hexokinase: 104683168, HK3, HK1, 104690146; glucokinase: GCK.
* beta-D-Glucose <=> beta-D-Glucose 6-phosphate. beta-D-Glucose + ADP <=> beta-D-Glucose 6-phosphate + AMP (R09086, EC 2.7.1.147). Catalysed by ADP-dependent glucokinase: ADPGK (104697511).
* alpha-D-Glucose <=> alpha-D-Glucose 6-phosphate. ATP + alpha-D-Glucose <=> ADP + alpha-D-Glucose 6-phosphate (R01786, EC 2.7.1.1, 2.7.1.2). Catalysed by hexokinase: 104683168, HK3, HK1, 104690146; glucokinase: GCK.
* (S)-3-Hydroxybutanoyl-CoA <=> Acetoacetyl-CoA. (S)-3-Hydroxybutanoyl-CoA + NAD+ <=> Acetoacetyl-CoA + NADH + H+ (R01975, EC 1.1.1.35). Catalysed by 3-hydroxyacyl-CoA dehydrogenase: HADH (104697292); enoyl-CoA hydratase / 3-hydroxyacyl-CoA dehydrogenase / 3,2-trans-enoyl-CoA isomerase: EHHADH (104696695).
* 2-Hexaprenyl-3-methyl-5-hydroxy-6-methoxy-1,4-benzoquinone <=> Ubiquinone-6. 2-Hexaprenyl-3-methyl-5-hydroxy-6-methoxy-1,4-benzoquinone + S-Adenosyl-L-methionine <=> Ubiquinone-6 + S-Adenosyl-L-homocysteine (R02175, EC 2.1.1.64). Catalysed by polyprenyldihydroxybenzoate methyltransferase / 3-demethylubiquinol 3-O-methyltransferase: COQ3.
* Bilirubin <=> Bilirubin beta-diglucuronide. 2 UDP-glucuronate + Bilirubin <=> 2 UDP + Bilirubin beta-diglucuronide (R02389, EC 2.4.1.17). Catalysed by glucuronosyltransferase: 104694569, 104694597, 104697142.
* Bilirubin beta-diglucuronide <=> D-Urobilinogen. Bilirubin beta-diglucuronide + 2 H2O + 3 Reduced acceptor <=> D-Urobilinogen + 2 D-Glucuronate + 3 Acceptor (R04979, EC 3.2.1.31). Catalysed by beta-glucuronidase: GUSB (104691082).
* Bilirubin <=> Biliverdin. Bilirubin + NAD+ <=> Biliverdin + NADH + H+ (R02391, EC 1.3.1.24). Catalysed by biliverdin reductase: BLVRA (104688918).
* Bilirubin <=> Biliverdin. Bilirubin + NADP+ <=> Biliverdin + NADPH + H+ (R02393, EC 1.3.1.24). Catalysed by biliverdin reductase: BLVRA.
* Long-chain acyl-CoA <=> Long-chain fatty acid. Long-chain acyl-CoA + H2O <=> Long-chain fatty acid + CoA (R09450, EC 3.1.2.2). Catalysed by acyl-coenzyme A thioesterase 1/2/4: 104683234, 104683240, 109143406; acyl-coenzyme A thioesterase 7: ACOT7 (104693276).
* Long-chain acyl-CoA <=> Long-chain alcohol. Long-chain acyl-CoA + 2 NADPH + 2 H+ <=> Long-chain alcohol + 2 NADP+ + CoA (R10104, EC 1.2.1.84). Catalysed by alcohol-forming fatty acyl-CoA reductase: FAR2 (104696112).
* (S)-3-Hydroxybutanoyl-CoA <=> Crotonoyl-CoA. (S)-3-Hydroxybutanoyl-CoA <=> Crotonoyl-CoA + H2O (R03026, EC 4.2.1.17). Catalysed by enoyl-CoA hydratase: ECHS1 (104695097); enoyl-CoA hydratase / 3-hydroxyacyl-CoA dehydrogenase / 3,2-trans-enoyl-CoA isomerase: EHHADH; enoyl-CoA hydratase / long-chain 3-hydroxyacyl-CoA dehydrogenase: HADHA (104683133).
* (S)-2-Methylbutanoyl-CoA <=> 2-Methylbut-2-enoyl-CoA. (S)-2-Methylbutanoyl-CoA + Acceptor <=> 2-Methylbut-2-enoyl-CoA + Reduced acceptor (R03172, EC 1.3.8.1, 1.3.8.5, 1.3.8.7). Catalysed by butyryl-CoA dehydrogenase: ACADS; acyl-CoA dehydrogenase: ACADM; short-chain 2-methylacyl-CoA dehydrogenase: ACADSB.
* Links (S)-2-Methylbutanoyl-CoA and CoA. (S)-2-Methylbutanoyl-CoA + Enzyme N6-(dihydrolipoyl)lysine <=> CoA + [Dihydrolipoyllysine-residue (2-methylpropanoyl)transferase] S-(2-methylbutanoyl)dihydrolipoyllysine (R03174, EC 2.3.1.168). Catalysed by 2-oxoisovalerate dehydrogenase E2 component (dihydrolipoyl transacylase): DBT (104695572).
* Calcidiol <=> Vitamin D3. Calcidiol + [Oxidized NADPH---hemoprotein reductase] + H2O <=> Vitamin D3 + [Reduced NADPH---hemoprotein reductase] + Oxygen (R03611, EC 1.14.14.24). Catalysed by vitamin D 25-hydroxylase: CYP2R1 (104683405).
* 5-Phosphoribosylamine <=> 5'-Phosphoribosylglycinamide. ATP + 5-Phosphoribosylamine + Glycine <=> ADP + Orthophosphate + 5'-Phosphoribosylglycinamide (R04144, EC 6.3.4.13). Catalysed by phosphoribosylamine--glycine ligase / phosphoribosylglycinamide formyltransferase / phosphoribosylformylglycinamidine cyclo-ligase: GART (104698062), 104698091.
* 5'-Phosphoribosylglycinamide <=> 5'-Phosphoribosyl-N-formylglycinamide. 10-Formyltetrahydrofolate + 5'-Phosphoribosylglycinamide <=> Tetrahydrofolate + 5'-Phosphoribosyl-N-formylglycinamide (R04325, EC 2.1.2.2). Catalysed by phosphoribosylamine--glycine ligase / phosphoribosylglycinamide formyltransferase / phosphoribosylformylglycinamidine cyclo-ligase: GART, 104698091.
* 2-(Formamido)-N1-(5'-phosphoribosyl)acetamidine <=> Aminoimidazole ribotide. ATP + 2-(Formamido)-N1-(5'-phosphoribosyl)acetamidine <=> ADP + Orthophosphate + Aminoimidazole ribotide (R04208, EC 6.3.3.1). Catalysed by phosphoribosylamine--glycine ligase / phosphoribosylglycinamide formyltransferase / phosphoribosylformylglycinamidine cyclo-ligase: GART, 104698091.
* 1-(5-Phospho-D-ribosyl)-5-amino-4-imidazolecarboxylate <=> Aminoimidazole ribotide. 1-(5-Phospho-D-ribosyl)-5-amino-4-imidazolecarboxylate <=> Aminoimidazole ribotide + CO2 (R04209, EC 4.1.1.21). Catalysed by phosphoribosylaminoimidazole carboxylase / phosphoribosylaminoimidazole-succinocarboxamide synthase: PAICS (104690617), 104690618.
* 1-(5-Phospho-D-ribosyl)-5-amino-4-imidazolecarboxylate <=> 1-(5'-Phosphoribosyl)-5-amino-4-(N-succinocarboxamide)-imidazole. ATP + 1-(5-Phospho-D-ribosyl)-5-amino-4-imidazolecarboxylate + L-Aspartate <=> ADP + Orthophosphate + 1-(5'-Phosphoribosyl)-5-amino-4-(N-succinocarboxamide)-imidazole (R04591, EC 6.3.2.6). Catalysed by phosphoribosylaminoimidazole carboxylase / phosphoribosylaminoimidazole-succinocarboxamide synthase: PAICS, 104690618.
* 1-(5'-Phosphoribosyl)-5-amino-4-(N-succinocarboxamide)-imidazole <=> 1-(5'-Phosphoribosyl)-5-amino-4-imidazolecarboxamide. 1-(5'-Phosphoribosyl)-5-amino-4-(N-succinocarboxamide)-imidazole <=> Fumarate + 1-(5'-Phosphoribosyl)-5-amino-4-imidazolecarboxamide (R04559, EC 4.3.2.2). Catalysed by adenylosuccinate lyase: ADSL (104696338).
* 1-(5'-Phosphoribosyl)-5-amino-4-imidazolecarboxamide <=> 1-(5'-Phosphoribosyl)-5-formamido-4-imidazolecarboxamide. 10-Formyltetrahydrofolate + 1-(5'-Phosphoribosyl)-5-amino-4-imidazolecarboxamide <=> Tetrahydrofolate + 1-(5'-Phosphoribosyl)-5-formamido-4-imidazolecarboxamide (R04560, EC 2.1.2.3). Catalysed by phosphoribosylaminoimidazolecarboxamide formyltransferase / IMP cyclohydrolase: ATIC.
* (2S,3S)-3-Hydroxy-2-methylbutanoyl-CoA <=> 2-Methylacetoacetyl-CoA. (2S,3S)-3-Hydroxy-2-methylbutanoyl-CoA + NAD+ <=> 2-Methylacetoacetyl-CoA + NADH + H+ (R04203, EC 1.1.1.178, 1.1.1.35). Catalysed by 3-hydroxyacyl-CoA dehydrogenase: HADH; enoyl-CoA hydratase / 3-hydroxyacyl-CoA dehydrogenase / 3,2-trans-enoyl-CoA isomerase: EHHADH; 3-hydroxyacyl-CoA dehydrogenase / 3-hydroxy-2-methylbutyryl-CoA dehydrogenase: HSD17B10 (120412192).
* (2S,3S)-3-Hydroxy-2-methylbutanoyl-CoA <=> 2-Methylbut-2-enoyl-CoA. (2S,3S)-3-Hydroxy-2-methylbutanoyl-CoA <=> 2-Methylbut-2-enoyl-CoA + H2O (R04204, EC 4.2.1.17). Catalysed by enoyl-CoA hydratase: ECHS1; enoyl-CoA hydratase / 3-hydroxyacyl-CoA dehydrogenase / 3,2-trans-enoyl-CoA isomerase: EHHADH; enoyl-CoA hydratase / long-chain 3-hydroxyacyl-CoA dehydrogenase: HADHA.
* Lathosterol <=> 7-Dehydrocholesterol. Lathosterol + 2 Ferrocytochrome b5 + Oxygen + 2 H+ <=> 7-Dehydrocholesterol + 2 Ferricytochrome b5 + 2 H2O (R07215, EC 1.14.19.20). Catalysed by Delta7-sterol 5-desaturase: SC5D.
* 1,7-Dimethylxanthine <=> 5-Acetylamino-6-formylamino-3-methyluracil (R07940, EC 2.3.1.5). Catalysed by arylamine N-acetyltransferase: 104691827, 104691828, NAT1 (104691831).
* 1,7-Dimethylxanthine <=> 1,7-Dimethyluric acid. 1,7-Dimethylxanthine + Oxygen + H2O <=> 1,7-Dimethyluric acid + Hydrogen peroxide (R07977, EC 1.17.3.2). Catalysed by xanthine dehydrogenase/oxidase: XDH (104685575).
* alpha-D-Glucose <=> alpha-D-Glucose 6-phosphate. alpha-D-Glucose + ADP <=> alpha-D-Glucose 6-phosphate + AMP (R09085, EC 2.7.1.147). Catalysed by ADP-dependent glucokinase: ADPGK.
* Very-long-chain (3R)-3-hydroxyacyl-CoA <=> Very-long-chain 3-oxoacyl-CoA. Very-long-chain (3R)-3-hydroxyacyl-CoA + NADP+ <=> Very-long-chain 3-oxoacyl-CoA + NADPH + H+ (R10826, EC 1.1.1.330). Catalysed by 17beta-estradiol 17-dehydrogenase / very-long-chain 3-oxoacyl-CoA reductase: HSD17B12 (104688088).
* Very-long-chain (3R)-3-hydroxyacyl-CoA <=> Very-long-chain trans-2,3-dehydroacyl-CoA. Very-long-chain (3R)-3-hydroxyacyl-CoA <=> Very-long-chain trans-2,3-dehydroacyl-CoA + H2O (R10827, EC 4.2.1.134). Catalysed by very-long-chain (3R)-3-hydroxyacyl-CoA dehydratase: HACD3 (104683887), HACD4 (104685211), HACD1 (104689351), HACD2 (109145688).
* Very-long-chain trans-2,3-dehydroacyl-CoA <=> Very-long-chain acyl-CoA. Very-long-chain acyl-CoA + NADP+ <=> Very-long-chain trans-2,3-dehydroacyl-CoA + NADPH + H+ (R10828, EC 1.3.1.93). Catalysed by very-long-chain enoyl-CoA reductase: TECR (104695353).
* UDP-glucose <=> D-Glucose 1-phosphate. UDP-glucose + H2O <=> UMP + D-Glucose 1-phosphate (R00287, EC 3.6.1.9). Catalysed by ectonucleotide pyrophosphatase/phosphodiesterase family member 1/3: 104690600, 104690606.
* UDP-glucose <=> D-Glucose 1-phosphate. UTP + D-Glucose 1-phosphate <=> Diphosphate + UDP-glucose (R00289, EC 2.7.7.9). Catalysed by UTP--glucose-1-phosphate uridylyltransferase: UGP2 (104696611).
* UDP-glucose <=> Amylose. UDP-glucose + Amylose <=> UDP + Amylose (R00292, EC 2.4.1.11). Catalysed by glycogen synthase: GYS2 (104696143); glycogenin: GYG2 (104686004), GYG1 (104688114).
* D-Fructose <=> D-Fructose 6-phosphate. ATP + D-Fructose <=> ADP + D-Fructose 6-phosphate (R00760, EC 2.7.1.1). Catalysed by hexokinase: 104683168, HK3, HK1, 104690146.
* Sucrose <=> D-Fructose. Sucrose + H2O <=> D-Fructose + D-Glucose (R00801, EC 3.2.1.20). Catalysed by alpha-glucosidase: 104686914; maltase-glucoamylase: SI (104688154); lysosomal alpha-glucosidase: 104684825, GAA (104698238); neutral alpha-glucosidase C: GANC (104698649).
* (S)-3-Methyl-2-oxopentanoic acid + Enzyme N6-(lipoyl)lysine <=> [Dihydrolipoyllysine-residue (2-methylpropanoyl)transferase] S-(2-methylbutanoyl)dihydrolipoyllysine + CO2 (R04225, EC 1.2.4.4). Catalysed by 2-oxoisovalerate dehydrogenase E1 component subunit alpha: BCKDHA (120412090); 2-oxoisovalerate dehydrogenase E1 component subunit beta: BCKDHB (104692725).
* Episterol + 2 Ferrocytochrome b5 + Oxygen + 2 H+ <=> 5,7,24(28)-Ergostatrienol + 2 Ferricytochrome b5 + 2 H2O (R07505). Catalysed by Delta7-sterol 5-desaturase: SC5D.
* Enzyme N6-(dihydrolipoyl)lysine + NAD+ <=> Enzyme N6-(lipoyl)lysine + NADH + H+ (R07618, EC 1.8.1.4). Catalysed by dihydrolipoyl dehydrogenase: DLD.

Other genes on the map
* PDHX (104688045): pyruvate dehydrogenase protein X component, mitochondrial isoform X2 [K13997]
* BPNT2 (104690427): LOW QUALITY PROTEIN: Golgi-resident adenosine 3',5'-bisphosphate 3'-phosphatase [K15759; EC 3.1.3.7]
